Path2Models BMID000000140371: Sulfur metabolism
Organism: Nostoc punctiforme (strain ATCC 29133 / PCC 73102)
14 reactions and 45 genes.
The model assigns no subsystems; reactions are grouped by the KEGG pathway of their KEGG reaction, so a group may be only a fragment of its pathway. Arrows are two-way because the pipeline did not curate directions.

1. O3-acetyl-L-serine:hydrogen-sulfide 2-amino-2-carboxyethyltransferase (MNXR30965_i), EC 2.5.1.47, 2.5.1.49, 2.5.1.65, 4.2.99.8
   acetate + L-cysteine zwitterion <-> O-acetyl-L-serine zwitterion + hydrogen sulfide  (intracellular)
   Genes: Npun_F2809 or Npun_F5408 or Npun_F6516 or Npun_R0343 or MetaCyc_GJNP_336_MONOMER or MetaCyc_GJNP_2744_MONOMER or MetaCyc_GJNP_5274_MONOMER or MetaCyc_GJNP_6382_MONOMER

2. acetyl-CoA:L-serine O-acetyltransferase (MNXR4808_i), EC 2.3.1.30
   CoA + O-acetyl-L-serine zwitterion <-> acetyl-CoA(4-) + L-serine  (intracellular)
   Genes: Npun_F0427 or Npun_R5406 or Npun_R5750 or MetaCyc_GJNP_421_MONOMER or MetaCyc_GJNP_5272_MONOMER or MetaCyc_GJNP_5619_MONOMER

3. Hydrogen-sulfide:ferredoxin oxidoreductase (MNXR56739_i), EC 1.8.7.1
   8 H(+) + 3 reduced ferredoxin + HSO(3)(-) <-> 3 oxidized ferredoxin + 3 H2O + hydrogen sulfide  (intracellular)
   Genes: Npun_F0818 or MetaCyc_GJNP_797_MONOMER

4. hydrogen-sulfide:NADP+ oxidoreductase (MNXR32737_i), EC 1.8.1.2, 1.8.2.2
   3 H2O + 3 NADP(+) + hydrogen sulfide <-> 3 H(+) + 3 NADPH + HSO(3)(-)  (intracellular)
   Genes: Npun_F0818 or MetaCyc_GJNP_797_MONOMER

5. Taurine, 2-oxoglutarate:O2 oxidoreductase (sulfite-forming) (MNXR4987_i), EC 1.14.11.17
   CO(2) + ammonioacetaldehyde + succinate(2-) + HSO(3)(-) <-> 2-oxoglutarate + taurine + dioxygen  (intracellular)
   Genes: Npun_F6053 or Npun_R5870 or Npun_R5917 or MetaCyc_GJNP_5740_MONOMER or MetaCyc_GJNP_5923_MONOMER

6. alkanesulfonate, reduced-FMN:oxygen oxidoreductase (MNXR60372_i), EC 1.14.14.5
   2 H(+) + H2O + aldehyde + flavin mononucleotide + HSO(3)(-) <-> FMNH2 + dioxygen + an alkanesulfonate  (intracellular)
   Genes: MetaCyc_GJNP_608_MONOMER or MetaCyc_GJNP_628_MONOMER or MetaCyc_GJNP_629_MONOMER or MetaCyc_GJNP_1707_MONOMER or MetaCyc_GJNP_1708_MONOMER or MetaCyc_GJNP_1817_MONOMER or MetaCyc_GJNP_5751_MONOMER or MetaCyc_GJNP_5924_MONOMER

7. adenosine 3',5'-bisphosphate,sulfite:oxidized-thioredoxin oxidoreductase (3'-phosphoadenosine-5'-phosphosulfate -forming) (MNXR4102_i), EC 1.8.4.8
   H(+) + thioredoxin disulfide + adenosine 3',5'-bisphosphate + HSO(3)(-) <-> thioredoxin + 3'-phosphoadenosine-5'-phosphosulfate  (intracellular)
   Genes: Npun_R5591 or MetaCyc_GJNP_5456_MONOMER

8. ATP:adenylylsulfate 3'-phosphotransferase (MNXR513_i), EC 2.7.1.25
   H(+) + 3'-phosphoadenosine-5'-phosphosulfate + ADP <-> adenosine 5'-phosphosulfate + ATP  (intracellular)
   Genes: Npun_R4678 or Npun_F2380 or MetaCyc_GJNP_4554_MONOMER

9. ATP:sulfate adenylyltransferase (MNXR4764_i), EC 2.7.7.4
   H(+) + ATP + sulfate <-> diphosphate(3-) + adenosine 5'-phosphosulfate  (intracellular)
   Genes: Npun_F5448 or MetaCyc_GJNP_953_MONOMER or MetaCyc_GJNP_3756_MONOMER or MetaCyc_GJNP_5313_MONOMER or MetaCyc_GJNP_5642_MONOMER

10. 3'-Phospho-5'-adenylyl sulfate 3'-phosphohydrolase (MNXR966_i), EC 3.1.3.7
   H2O + 3'-phosphoadenosine-5'-phosphosulfate <-> adenosine 5'-phosphosulfate + phosphate  (intracellular)
   Genes: Npun_F2380 or Npun_R4678

11. ADP:sulfate adenylyltransferase (MNXR4859_i), EC 2.7.7.5
   H(+) + sulfate + ADP <-> adenosine 5'-phosphosulfate + phosphate  (intracellular)
   Genes: Npun_F5448

12. Adenylylsulfate sulfohydrolase (MNXR5457_i), EC 3.6.2.1
   H2O + adenosine 5'-phosphosulfate <-> 2 H(+) + AMP + sulfate  (intracellular)
   Genes: Npun_F5448

13. hydrogen-sulfide:acceptor oxidoreductase (MNXR56720_i), EC 1.8.99.1
   3 H2O + hydrogen sulfide + an oxidized electron acceptor <-> 6 H(+) + AH2 + HSO(3)(-)  (intracellular)
   Genes: Npun_F0818

14. thiosulfate:cyanide sulfurtranserase (MNXR1326_i), EC 2.8.1.1
   H(+) + hydrogen cyanide + trioxidosulfanidosulfate(1-) <-> H(+) + isothiocyanic acid + HSO(3)(-)  (intracellular)
   Genes: MetaCyc_GJNP_3146_MONOMER or MetaCyc_GJNP_4036_MONOMER or MetaCyc_GJNP_5622_MONOMER or MetaCyc_GJNP_6025_MONOMER or MetaCyc_GJNP_526_MONOMER or MetaCyc_GJNP_5145_MONOMER

Genes: Npun_F5448, MetaCyc_GJNP_953_MONOMER, MetaCyc_GJNP_3756_MONOMER, MetaCyc_GJNP_5313_MONOMER, MetaCyc_GJNP_5642_MONOMER, Npun_R4678, Npun_F2380, MetaCyc_GJNP_4554_MONOMER, Npun_F2809, Npun_F5408, Npun_F6516, Npun_R0343, MetaCyc_GJNP_336_MONOMER, MetaCyc_GJNP_2744_MONOMER, MetaCyc_GJNP_5274_MONOMER, MetaCyc_GJNP_6382_MONOMER, Npun_F0427, Npun_R5406, Npun_R5750, MetaCyc_GJNP_421_MONOMER, MetaCyc_GJNP_5272_MONOMER, MetaCyc_GJNP_5619_MONOMER, Npun_F6053, Npun_R5870, Npun_R5917, MetaCyc_GJNP_5740_MONOMER, MetaCyc_GJNP_5923_MONOMER, Npun_F0818, MetaCyc_GJNP_797_MONOMER, Npun_R5591, MetaCyc_GJNP_5456_MONOMER, MetaCyc_GJNP_608_MONOMER, MetaCyc_GJNP_628_MONOMER, MetaCyc_GJNP_629_MONOMER, MetaCyc_GJNP_1707_MONOMER, MetaCyc_GJNP_1708_MONOMER, MetaCyc_GJNP_1817_MONOMER, MetaCyc_GJNP_5751_MONOMER, MetaCyc_GJNP_5924_MONOMER, MetaCyc_GJNP_3146_MONOMER, MetaCyc_GJNP_4036_MONOMER, MetaCyc_GJNP_5622_MONOMER, MetaCyc_GJNP_6025_MONOMER, MetaCyc_GJNP_526_MONOMER, MetaCyc_GJNP_5145_MONOMER